Nucleotide interconversion in Staphylococcus aureus M1093
Subsystem of AGORA2 Staphylococcus aureus M1093, a genome-scale metabolic model of Staphylococcus aureus M1093, version 2.01. It holds 67 reactions and 30 genes.

- 2,3-cyclic UMP(1-) + H2O => 3-UMP(2-) + H+ in the cytosol. 2,3-Cyclic UMP 3-nucleotidohydrolase (EC 3.1.4.16), encoded by U5O_RS16290 or U5O_RS07600.
- 2,3-Cyclic CMP + H2O => 3-cmp + H+ in the cytosol. 2,3-Cyclic CMP 3-nucleotidohydrolase (EC 3.1.4.16), encoded by U5O_RS16290 or U5O_RS07600.
- 2,3-Cyclic AMP + H2O => 3-AMP(2-) + H+ in the cytosol. 2,3-Cyclic AMP 3-nucleotidohydrolase (EC 3.1.4.16), encoded by U5O_RS16290 or U5O_RS07600.
- 2,3-Cyclic GMP + H2O => 3-GMP + H+ in the cytosol. 2,3-Cyclic GMP 3-nucleotidohydrolase (EC 3.1.4.16), encoded by U5O_RS07600 or U5O_RS16290.
- AMP + ATP <=> 2 ADP in the cytosol. Adenylate Kinase (EC 2.7.4.3), encoded by 1158467.3.1827_17.peg.
- AMP + triphosphate(5-) <=> ADP + Diphosphate in the cytosol. adenylate kinase (Inorganic triphosphate) (EC 2.7.4.3), encoded by U5O_RS13245.
- AMP + GTP <=> ADP + GDP in the cytosol. Adentylate Kinase (GTP) (EC 2.7.4.10, 2.7.4.4), encoded by 1158467.3.1827_17.peg.
- ATP => 3,5-cyclic AMP(1-) + Diphosphate in the cytosol. Adenylate Cyclase (EC 4.6.1.1), encoded by U5O_RS07500 or U5O_RS07500.
- ADPribose + H2O => AMP + 2 H+ + alpha-D-Ribose 5-phosphate in the cytosol. ADPribose Diphosphatase (EC 3.6.1.13), encoded by U5O_RS09930.
- H2O + adenosine 3,5-bismonophosphate(4-) => AMP + phosphate in the cytosol. 3, 5-Bisphosphate Nucleotidase (EC 3.1.3.7, 3.1.3.97), no gene assigned.
- ATP + Cytidine => ADP + CMP + H+ in the cytosol. ATPcytidine 5-Phosphotransferase (EC 2.7.1.213, 2.7.1.48), encoded by U5O_RS10475.
- Cytidine + GTP => CMP + GDP + H+ in the cytosol. cytidine kinase (GTP) (EC 2.7.1.213, 2.7.1.48), encoded by U5O_RS10475.
- ATP + CMP <=> ADP + CDP in the cytosol. Cytidylate Kinase (CMP) (EC 2.7.4.14, 2.7.4.25), encoded by U5O_RS09825.
- AMP + CTP <=> ADP + CDP in the cytosol. adenylate kinase (CTP), encoded by 1158467.3.1827_17.peg.
- ATP + CDP <=> ADP + CTP in the cytosol. Nucleoside-Diphosphate Kinase (ATP:CDP) (EC 2.7.4.6), encoded by U5O_RS09785.
- CTP + Reduced thioredoxin => dCTP + H2O + Oxidized thioredoxin in the cytosol. ribonucleoside-triphosphate reductase (CTP) (EC 1.17.4.2), encoded by U5O_RS15145.
- AMP + dCTP <=> ADP + dCDP in the cytosol. adenylate kinase (dCTP), encoded by 1158467.3.1827_17.peg.
- ATP + dCMP <=> ADP + dCDP in the cytosol. Cytidylate Kinase (dCMP) (EC 2.7.4.13, 2.7.4.14, 2.7.4.25), encoded by U5O_RS09825.
- ATP + dCDP <=> ADP + dCTP in the cytosol. Nucleoside-Diphosphate Kinase (ATP:dCDP) (EC 2.7.4.6), encoded by U5O_RS09785.
- CDP + Reduced thioredoxin => dCDP + H2O + Oxidized thioredoxin in the cytosol. Ribonucleoside-Diphosphate Reductase (CDP) (EC 1.17.4.1), encoded by U5O_RS06175 and U5O_RS06165 and U5O_RS06170.
- ATP + Deoxyuridine => ADP + dUMP + H+ in the cytosol. Deoxyuridine Kinase (ATP:Deoxyuridine) (EC 2.7.1.145, 2.7.1.21), encoded by U5O_RS12705.
- dUMP + 5,10-Methylenetetrahydrofolate => 7,8-Dihydrofolate + dTMP in the cytosol. Thymidylate Synthase (EC 2.1.1.45), encoded by 1158467.3.1123_20.peg.
- ATP + dTMP => ADP + dTDP in the cytosol. DTMP Kinase (EC 2.7.4.12, 2.7.4.13, 2.7.4.9), encoded by U5O_RS04875.
- AMP + dTTP <=> ADP + dTDP in the cytosol. adenylate kinase (dTTP), encoded by 1158467.3.1827_17.peg.
- ATP + dTDP <=> ADP + dTTP in the cytosol. Nucleoside-Diphosphate Kinase (ATP:dTDP) (EC 2.7.4.6), encoded by U5O_RS09785.
- Deoxyuridine + phosphate <=> 2-Deoxy-D-ribose 1-phosphate + uracil in the cytosol. Deoxyuridine Phosphorylase (EC 2.4.2.1, 2.4.2.2, 2.4.2.3, 2.4.2.4), encoded by (U5O_RS12800 or U5O_RS16245) or U5O_RS12790.
- H2O + Inosine => Hypoxanthine + D-ribose in the cytosol. Inosine hydrolase (EC 3.2.2.8), encoded by U5O_RS16770.
- ATP + GDP <=> ADP + GTP in the cytosol. Nucleoside-Diphosphate Kinase (ATP:GDP) (EC 2.7.4.6), encoded by U5O_RS09785.
- ATP + UDP <=> ADP + UTP in the cytosol. Nucleoside-Diphosphate Kinase (ATP:UDP) (EC 2.7.4.6), encoded by 1158467.3.1164_16.peg.
- ATP + Ammonium + UTP => ADP + CTP + 2 H+ + phosphate in the cytosol. CTP Synthase (NH3) (EC 6.3.4.2), encoded by U5O_RS12745.
- Cytidine + UTP => CMP + H+ + UDP in the cytosol. UTPcytidine 5-phosphotransferase (EC 2.7.1.48), encoded by U5O_RS10475.
- Reduced thioredoxin + UTP => dUTP + H2O + Oxidized thioredoxin in the cytosol. ribonucleoside-triphosphate reductase (UTP) (EC 1.17.4.2), encoded by U5O_RS15145.
- AMP + dUTP <=> ADP + dUDP in the cytosol. adenylate kinase (dUTP), encoded by 1158467.3.1827_17.peg.
- ATP + dUDP <=> ADP + dUTP in the cytosol. Nucleoside-Diphosphate Kinase (ATP:dUDP) (EC 2.7.4.6), encoded by U5O_RS09785.
- AMP + UTP <=> ADP + UDP in the cytosol. Uridine triphosphate:AMP phosphotransferase (EC 2.7.4.10), encoded by 1158467.3.1827_17.peg.
- AMP + H2O => Adenosine + phosphate in the cytosol. 5-Nucleotidase (AMP) (EC 3.1.3.5), encoded by U5O_RS15745.
- Adenosine + phosphate <=> Adenine + alpha-D-Ribose 1-phosphate in the cytosol. Purine-Nucleoside Phosphorylase (Adenosine) (EC 2.4.2.1), encoded by U5O_RS16245 or U5O_RS12800.
- phosphate + xanthosine <=> alpha-D-Ribose 1-phosphate + Xanthine in the cytosol. Purine-Nucleoside Phosphorylase (Xanthosine) (EC 2.4.2.-, 2.4.2.1), encoded by U5O_RS16245 or U5O_RS12800.
- ADP + Reduced thioredoxin => dADP + H2O + Oxidized thioredoxin in the cytosol. Ribonucleoside-Diphosphate Reductase (ADP) (EC 1.17.4.1), encoded by U5O_RS06175 and U5O_RS06165 and U5O_RS06170.
- AMP + dATP <=> ADP + dADP in the cytosol. adenylate kinase (dATP), encoded by 1158467.3.1827_17.peg.
- dATP + GMP <=> dADP + GDP in the cytosol. guanylate kinase (GMPdATP) (EC 2.7.4.8), encoded by U5O_RS08515.
- ATP + dADP <=> ADP + dATP in the cytosol. Nucleoside-Diphosphate Kinase (ATP:dADP) (EC 2.7.4.6), encoded by U5O_RS09785.
- ATP + dAMP(2-) <=> ADP + dADP in the cytosol. ATP:AMP Phosphotransferase Ec:2.7.4.11, encoded by U5O_RS13245.
- GDP + Reduced thioredoxin => dGDP + H2O + Oxidized thioredoxin in the cytosol. Ribonucleoside-Diphosphate Reductase (GDP) (EC 1.17.4.1), encoded by U5O_RS06170 and U5O_RS06175 and U5O_RS06165.
- AMP + dGTP <=> ADP + dGDP in the cytosol. adenylate kinase (dGTP), encoded by 1158467.3.1827_17.peg.
- ATP + dGMP <=> ADP + dGDP in the cytosol. Deoxyguanylate Kinase (dGMP:ATP) (EC 2.7.4.12, 2.7.4.13, 2.7.4.8), encoded by U5O_RS08515.
- ATP + dGDP <=> ADP + dGTP in the cytosol. Nucleoside-Diphosphate Kinase (ATP:dGDP) (EC 2.7.4.6), encoded by U5O_RS09785.
- Reduced thioredoxin + UDP => dUDP + H2O + Oxidized thioredoxin in the cytosol. Ribonucleoside-Diphosphate Reductase (UDP) (EC 1.17.4.1), encoded by U5O_RS06170 and U5O_RS06175 and U5O_RS06165.
- ATP + Reduced thioredoxin => dATP + H2O + Oxidized thioredoxin in the cytosol. ribonucleoside-triphosphate reductase (ATP) (EC 1.17.4.2), encoded by U5O_RS15145.
- GTP + Reduced thioredoxin => dGTP + H2O + Oxidized thioredoxin in the cytosol. ribonucleoside-triphosphate reductase (GTP) (EC 1.17.4.2), encoded by U5O_RS15145.
- ATP + Thymidine => ADP + dTMP + H+ in the cytosol. Thymidine Kinase (ATP:Thymidine) (EC 2.7.1.145, 2.7.1.21), encoded by U5O_RS12705.
- ATP + UMP => ADP + UDP in the cytosol. uridylate kinase (UMP) (EC 2.7.4.22), no gene assigned.
- L-aspartate + GTP + IMP => N6-(1,2-Dicarboxyethyl)-AMP + GDP + 2 H+ + phosphate in the cytosol. Adenylosuccinate Synthase (EC 6.3.4.4), encoded by 1158467.3.2322.peg.
- Cytidine + ITP(3-) => CMP + H+ + IDP(3-) in the cytosol. ITPcytidine 5-phosphotransferase (EC 2.7.4.14), encoded by U5O_RS09825.
- ATP + IDP(3-) <=> ADP + ITP(3-) in the cytosol. Nucleoside-Diphosphate Kinase (ATP:IDP) (EC 2.7.4.6), encoded by U5O_RS09785.
- ATP + 2-deoxyadenosine => ADP + dAMP(2-) + H+ in the cytosol. Deoxyadenosine Kinase (EC 2.7.1.145, 2.7.1.74, 2.7.1.76), encoded by (U5O_RS05310 or U5O_RS05315) and (U5O_RS05310 or U5O_RS05315).
- dAMP(2-) + H2O => 2-deoxyadenosine + phosphate in the cytosol. 5-Nucleotidase (dAMP) (EC 3.1.3.5, 3.1.3.89), encoded by U5O_RS15745.
- ATP + GMP <=> ADP + GDP in the cytosol. Guanylate Kinase (GMP:ATP) (EC 2.7.4.8), encoded by U5O_RS08515.
- GMP + 2 H+ + NADPH => IMP + NADP+ + Ammonium in the cytosol. GMP Reductase (EC 1.7.1.7), encoded by 1158467.3.1036.peg.
- H2O + IMP + NAD+ => H+ + NADH + Xanthosine 5-phosphate in the cytosol. IMP Dehydrogenase (EC 1.1.1.205), encoded by 1158467.3.121_21.peg.
- ATP + L-glutamine + H2O + Xanthosine 5-phosphate => AMP + L-glutamate + GMP + 2 H+ + Diphosphate in the cytosol. GMP Synthase (EC 6.3.5.2), encoded by 1158467.3.120_17.peg.
- GMP + H2O => Guanosine + phosphate in the cytosol. 5-Nucleotidase (GMP) (EC 3.1.3.5), encoded by U5O_RS15745.
- Guanosine + H2O => Guanine + D-ribose in the cytosol. Guanosine ribohydrolase (EC 3.2.2.1), encoded by U5O_RS16770.
- H2O + Xanthosine 5-phosphate => phosphate + xanthosine in the cytosol. 5-Nucleotidase (XMP) (EC 3.1.3.5), encoded by U5O_RS15745.
- H2O + xanthosine => D-ribose + Xanthine in the cytosol. Xanthosine hydrolase (EC 3.2.2.8), encoded by U5O_RS16770.
- dGMP + H2O => Deoxyguanosine + phosphate in the cytosol. 5-Nucleotidase (dGMP) (EC 3.1.3.5, 3.1.3.89), encoded by U5O_RS15745.
- ATP + Deoxyguanosine => ADP + dGMP + H+ in the cytosol. ATP:Deoxyguanosine 5-Phosphotransferase (EC 2.7.1.113), encoded by (U5O_RS05310 or U5O_RS05315) and (U5O_RS05310 or U5O_RS05315).